SRR9220302.asm1 (Gibbons-Lab/2021_microbiome_course_data): Carbohydrates and related molecules
Organism: an organism or community that the file does not name
9 reactions and 5 genes.
The model file names no subsystems; reactions are grouped by the subsystem or pathway that their identifiers have in BiGG, VMH, KEGG or MetaCyc, so a group may be only a fragment of its pathway.

reaction | equation | compartment | EC | gene rule | PMID
Aldehyde dehydrogenase  propanal  NAD | H2O + Nicotinamide adenine dinucleotide + Propanal → 2 H+ + Nicotinamide adenine dinucleotide - reduced + Propionate (n-C3:0) | cytosol | - | k141_59_27 | -
Aldehyde dehydrogenase  aminoacetaldehyde  NAD | Aminoacetaldehyde C2H5NO + H2O + Nicotinamide adenine dinucleotide → Glycine + 2 H+ + Nicotinamide adenine dinucleotide - reduced | cytosol | - | k141_59_27 | -
Aldehyde dehydrogenase  methylmalonate semialdehyde  NAD | H2O + S Methylmalonate semialdehyde + Nicotinamide adenine dinucleotide → 2 H+ + Methylmalonate + Nicotinamide adenine dinucleotide - reduced | cytosol | - | k141_59_27 | -
Aldehyde dehydrogenase  hexanal  NAD | H2O + Hexanal + Nicotinamide adenine dinucleotide → 2 H+ + Hexanoate (n-C6:0) + Nicotinamide adenine dinucleotide - reduced | cytosol | 1.2.1.3, 1.2.1.36, 1.2.1.48, 1.2.1.5 | k141_59_27 | -
Arabinose reductase | L-Arabinose + H+ + Nicotinamide adenine dinucleotide phosphate - reduced ⇌ L Arabinitol + Nicotinamide adenine dinucleotide phosphate | cytosol | 1.1.1.2, 1.1.1.21 | k141_39_1 | -
Alpha N arabinofuranosidase | Alpha L Arabinan + 3 H2O → 3 L-Arabinose | extracellular space | - | k141_33_71 | -
Methyl cis aconitase | 2-Methylcitrate ⇌ Methylisocitrate | cytosol | - | - | -
Maltodextrin glucosidase  dextrin | Dextrin + 2 H2O → 2 D-Glucose | cytosol | - | k141_49_21 | -
Tartrate decarboxylase | H+ + L-tartrate → CO2 + (R)-Glycerate | cytosol | 4.1.1.73 | k141_73_50 | -

Genes: k141_59_27, k141_39_1, k141_33_71, k141_49_21, k141_73_50